Metabolic pathways - Sporosarcina sp. P33 (part 3 of 7)
KEGG pathway spor01100
Organism: Sporosarcina sp. P33 (Prokaryotes > Bacteria > Bacilli > Sporosarcina)
Genes are placed on KEGG's reference pathway by orthology. The organism may not use every step.

Assimilatory sulfate reduction, sulfate => H2S (module M00176, complete in this genome):
4) Sulfite <=> Hydrogen sulfide. Hydrogen sulfide + 3 NADP+ + 3 H2O <=> Sulfite + 3 NADPH + 3 H+ (R00858, EC 1.8.1.2). Catalysed by sulfite reductase (NADPH) flavoprotein alpha-component: SporoP33_05495; sulfite reductase (NADPH) hemoprotein beta-component: SporoP33_05490.

Glycine cleavage system (module M00621, complete in this genome):
1) Glycine + Lipoylprotein <=> [Protein]-S8-aminomethyldihydrolipoyllysine + CO2 (R03425, EC 1.4.4.2). Catalysed by glycine cleavage system P protein (glycine dehydrogenase) subunit 1: SporoP33_00200; glycine cleavage system P protein (glycine dehydrogenase) subunit 2: SporoP33_00205.
2) [Protein]-S8-aminomethyldihydrolipoyllysine + Tetrahydrofolate <=> Dihydrolipoylprotein + 5,10-Methylenetetrahydrofolate + Ammonia (R04125, EC 2.1.2.10). Catalysed by glycine cleavage system T protein (aminomethyltransferase): SporoP33_00195.
3) Dihydrolipoylprotein <=> Lipoylprotein. Dihydrolipoylprotein + NAD+ <=> Lipoylprotein + NADH + H+ (R03815, EC 1.8.1.4). Catalysed by dihydrolipoyl dehydrogenase: SporoP33_00440, SporoP33_01085, SporoP33_13570.
4) From the substrate of step 2: Glycine + Tetrahydrofolate <=> Ammonia + 5,10-Methylenetetrahydrofolate. Glycine + Tetrahydrofolate + NAD+ <=> 5,10-Methylenetetrahydrofolate + Ammonia + CO2 + NADH + H+ (R01221, EC 1.4.1.27). Catalysed by glycine cleavage system P protein (glycine dehydrogenase) subunit 1: SporoP33_00200; glycine cleavage system P protein (glycine dehydrogenase) subunit 2: SporoP33_00205; dihydrolipoyl dehydrogenase: SporoP33_00440, SporoP33_01085, SporoP33_13570; glycine cleavage system T protein (aminomethyltransferase): SporoP33_00195; glycine cleavage system H protein: SporoP33_03945.

Leucine biosynthesis, 2-oxoisovalerate => 2-oxoisocaproate (module M00432, complete in this genome):
1) 3-Methyl-2-oxobutanoic acid + Acetyl-CoA <=> alpha-Isopropylmalate. alpha-Isopropylmalate + CoA <=> Acetyl-CoA + 3-Methyl-2-oxobutanoic acid + H2O (R01213, EC 2.3.3.13). Catalysed by 2-isopropylmalate synthase: SporoP33_09960, SporoP33_12515.
2) alpha-Isopropylmalate => (2R,3S)-3-Isopropylmalate. alpha-Isopropylmalate <=> 2-Isopropylmaleate + H2O (R03968, EC 4.2.1.33). Catalysed by 3-isopropylmalate/(R)-2-methylmalate dehydratase large subunit: SporoP33_12525; 3-isopropylmalate/(R)-2-methylmalate dehydratase small subunit: SporoP33_12530. Then: (2R,3S)-3-Isopropylmalate <=> 2-Isopropylmaleate + H2O (R04001, EC 4.2.1.33). Catalysed by 3-isopropylmalate/(R)-2-methylmalate dehydratase large subunit: SporoP33_12525; 3-isopropylmalate/(R)-2-methylmalate dehydratase small subunit: SporoP33_12530.
3) (2R,3S)-3-Isopropylmalate <=> 4-Methyl-2-oxopentanoate. (2R,3S)-3-Isopropylmalate + NAD+ <=> (2S)-2-Isopropyl-3-oxosuccinate + NADH + H+ (R04426, EC 1.1.1.85). Catalysed by 3-isopropylmalate dehydrogenase: SporoP33_12520. Then: 4-Methyl-2-oxopentanoate + CO2 <=> (2S)-2-Isopropyl-3-oxosuccinate (R01652). Non-enzymatic.

Fatty acid biosynthesis, initiation (module M00082, complete in this genome):
1) Acetyl-CoA <=> Malonyl-CoA. ATP + Acetyl-CoA + HCO3- <=> ADP + Orthophosphate + Malonyl-CoA (R00742, EC 6.4.1.2). Catalysed by acetyl-CoA carboxylase, biotin carboxylase subunit: SporoP33_00355; acetyl-CoA carboxylase carboxyl transferase subunit alpha: SporoP33_02290; acetyl-CoA carboxylase carboxyl transferase subunit beta: SporoP33_02295; acetyl-CoA carboxylase biotin carboxyl carrier protein: SporoP33_00350, SporoP33_13790.
2) Malonyl-CoA <=> Malonyl-[acyl-carrier protein]. Malonyl-CoA + Acyl-carrier protein <=> CoA + Malonyl-[acyl-carrier protein] (R01626, EC 2.3.1.39). Catalysed by [acyl-carrier-protein] S-malonyltransferase: SporoP33_14105.
3) From the substrate of step 1: Acetyl-CoA <=> Acetyl-[acyl-carrier protein]. Reaction R01624. No gene is listed for this step.
4) Acetyl-[acyl-carrier protein] + Malonyl-[acyl-carrier protein] <=> Acetoacetyl-[acp]. Reaction R04355 (SporoP33_13260), as in step 1 of module M00083.
- Alternative to steps 3-4: Acetyl-CoA + Malonyl-[acyl-carrier protein] <=> Acetoacetyl-[acp]. Acetyl-CoA + Malonyl-[acyl-carrier protein] <=> Acetoacetyl-[acp] + CoA + CO2 (R10707, EC 2.3.1.180). Catalysed by 3-oxoacyl-[acyl-carrier-protein] synthase III: SporoP33_13255.

Proline metabolism (module M00972, complete in this genome):
1) L-Ornithine <=> L-Glutamate 5-semialdehyde. L-Ornithine + 2-Oxoglutarate <=> L-Glutamate 5-semialdehyde + L-Glutamate (R00667, EC 2.6.1.13). Catalysed by ornithine--oxo-acid transaminase: rocD (SporoP33_03675).
2) L-Glutamate 5-semialdehyde <=> (S)-1-Pyrroline-5-carboxylate. L-Glutamate 5-semialdehyde <=> (S)-1-Pyrroline-5-carboxylate + H2O (R03314). Non-enzymatic.
3) (S)-1-Pyrroline-5-carboxylate <=> L-Proline. L-Proline + NAD+ <=> (S)-1-Pyrroline-5-carboxylate + NADH + H+ (R01248, EC 1.5.1.2). Catalysed by pyrroline-5-carboxylate reductase: SporoP33_00515. Alternatively: L-Proline + NADP+ <=> (S)-1-Pyrroline-5-carboxylate + NADPH + H+ (R01251, EC 1.5.1.2). Catalysed by pyrroline-5-carboxylate reductase: SporoP33_00515.
4) L-Proline <=> (S)-1-Pyrroline-5-carboxylate. L-Proline + Quinone <=> (S)-1-Pyrroline-5-carboxylate + Hydroquinone (R01253, EC 1.5.5.2). Catalysed by proline dehydrogenase: SporoP33_01160.

Thiamine salvage pathway, HMP/HET => TMP (module M00899, complete in this genome):
1) 5-(2-Hydroxyethyl)-4-methylthiazole <=> 4-Methyl-5-(2-phosphooxyethyl)thiazole. ATP + 5-(2-Hydroxyethyl)-4-methylthiazole <=> ADP + 4-Methyl-5-(2-phosphooxyethyl)thiazole (R04448, EC 2.7.1.50). Catalysed by hydroxyethylthiazole kinase: SporoP33_08115.
2) New starting compound: 4-Amino-5-hydroxymethyl-2-methylpyrimidine <=> 4-Amino-2-methyl-5-(phosphooxymethyl)pyrimidine. ATP + 4-Amino-5-hydroxymethyl-2-methylpyrimidine <=> ADP + 4-Amino-2-methyl-5-(phosphooxymethyl)pyrimidine (R03471, EC 2.7.1.49). Catalysed by hydroxymethylpyrimidine/phosphomethylpyrimidine kinase: SporoP33_08120.
3) 4-Amino-2-methyl-5-(phosphooxymethyl)pyrimidine <=> 4-Amino-5-hydroxymethyl-2-methylpyrimidine diphosphate. ATP + 4-Amino-2-methyl-5-(phosphooxymethyl)pyrimidine <=> ADP + 4-Amino-5-hydroxymethyl-2-methylpyrimidine diphosphate (R04509, EC 2.7.4.7). Catalysed by hydroxymethylpyrimidine/phosphomethylpyrimidine kinase: SporoP33_08120.
4) 4-Amino-5-hydroxymethyl-2-methylpyrimidine diphosphate + 4-Methyl-5-(2-phosphooxyethyl)thiazole <=> Thiamin monophosphate. 4-Amino-5-hydroxymethyl-2-methylpyrimidine diphosphate + 4-Methyl-5-(2-phosphooxyethyl)thiazole <=> Diphosphate + Thiamin monophosphate (R03223, EC 2.5.1.3). Catalysed by thiamine-phosphate pyrophosphorylase: thiE (SporoP33_08125).

Serine biosynthesis, glycerate-3P => serine (module M00020, complete in this genome):
1) 3-Phospho-D-glycerate <=> 3-Phosphonooxypyruvate. 3-Phospho-D-glycerate + NAD+ <=> 3-Phosphonooxypyruvate + NADH + H+ (R01513, EC 1.1.1.95). Catalysed by D-3-phosphoglycerate dehydrogenase / 2-oxoglutarate reductase: SporoP33_02985.
2) 3-Phosphonooxypyruvate <=> O-Phospho-L-serine. O-Phospho-L-serine + 2-Oxoglutarate <=> 3-Phosphonooxypyruvate + L-Glutamate (R04173, EC 2.6.1.52). Catalysed by phosphoserine aminotransferase: SporoP33_14745.
3) O-Phospho-L-serine <=> L-Serine. O-Phospho-L-serine + H2O <=> L-Serine + Orthophosphate (R00582, EC 3.1.3.3). Catalysed by phosphoserine phosphatase: SporoP33_02995.

C10-C20 isoprenoid biosynthesis, bacteria (module M00364, complete in this genome):
1) Dimethylallyl diphosphate + Isopentenyl diphosphate <=> Geranyl diphosphate. Dimethylallyl diphosphate + Isopentenyl diphosphate <=> Diphosphate + Geranyl diphosphate (R01658, EC 2.5.1.1). Catalysed by geranylgeranyl diphosphate synthase, type II: SporoP33_00385.
2) Geranyl diphosphate + Isopentenyl diphosphate <=> trans,trans-Farnesyl diphosphate. Geranyl diphosphate + Isopentenyl diphosphate <=> Diphosphate + trans,trans-Farnesyl diphosphate (R02003, EC 2.5.1.10). Catalysed by geranylgeranyl diphosphate synthase, type II: SporoP33_00385.
3) trans,trans-Farnesyl diphosphate + Isopentenyl diphosphate <=> Geranylgeranyl diphosphate. trans,trans-Farnesyl diphosphate + Isopentenyl diphosphate <=> Diphosphate + Geranylgeranyl diphosphate (R02061, EC 2.5.1.29). Catalysed by geranylgeranyl diphosphate synthase, type II: SporoP33_00385.

Proline biosynthesis, glutamate => proline (module M00015, complete in this genome):
1) L-Glutamate <=> L-Glutamyl 5-phosphate. ATP + L-Glutamate <=> ADP + L-Glutamyl 5-phosphate (R00239, EC 2.7.2.11). Catalysed by glutamate 5-kinase: SporoP33_15425.
2) L-Glutamyl 5-phosphate <=> L-Glutamate 5-semialdehyde. L-Glutamate 5-semialdehyde + Orthophosphate + NADP+ <=> L-Glutamyl 5-phosphate + NADPH + H+ (R03313, EC 1.2.1.41). Catalysed by glutamate-5-semialdehyde dehydrogenase: proA (SporoP33_15430).
3) L-Glutamate 5-semialdehyde <=> (S)-1-Pyrroline-5-carboxylate. L-Glutamate 5-semialdehyde <=> (S)-1-Pyrroline-5-carboxylate + H2O (R03314). Non-enzymatic.
4) (S)-1-Pyrroline-5-carboxylate <=> L-Proline. Reaction R01251 (SporoP33_00515), as in step 3 of module M00972.

Phosphatidylethanolamine (PE) biosynthesis, PA => PS => PE (module M00093, complete in this genome):
1) Phosphatidate <=> CDP-diacylglycerol. CTP + Phosphatidate <=> Diphosphate + CDP-diacylglycerol (R01799, EC 2.7.7.41). Catalysed by phosphatidate cytidylyltransferase: SporoP33_14435.
2) CDP-diacylglycerol <=> Phosphatidylserine. CDP-diacylglycerol + L-Serine <=> CMP + Phosphatidylserine (R01800, EC 2.7.8.8). Catalysed by CDP-diacylglycerol---serine O-phosphatidyltransferase: SporoP33_02030.
3) Phosphatidylserine <=> Phosphatidylethanolamine. Phosphatidylserine <=> Phosphatidylethanolamine + CO2 (R02055, EC 4.1.1.65). Catalysed by phosphatidylserine decarboxylase: SporoP33_02035.

Arginine biosynthesis, ornithine => arginine (module M00844, complete in this genome):
1) Carbamoyl phosphate + L-Ornithine <=> L-Citrulline. Carbamoyl phosphate + L-Ornithine <=> Orthophosphate + L-Citrulline (R01398, EC 2.1.3.3). Catalysed by ornithine carbamoyltransferase: SporoP33_02000.
2) L-Citrulline + L-Aspartate <=> N-(L-Arginino)succinate. ATP + L-Citrulline + L-Aspartate <=> AMP + Diphosphate + N-(L-Arginino)succinate (R01954, EC 6.3.4.5). Catalysed by argininosuccinate synthase: SporoP33_02940.
3) N-(L-Arginino)succinate <=> L-Arginine + Fumarate. N-(L-Arginino)succinate <=> Fumarate + L-Arginine (R01086, EC 4.3.2.1). Catalysed by argininosuccinate lyase: SporoP33_03260.

Lipoic acid biosynthesis, animals and bacteria, octanoyl-ACP => dihydrolipoyl-H => dihydrolipoyl-E2 (module M00883, complete in this genome):
1) Octanoyl-[acp] <=> [Glycine cleavage system H]-N6-octanoyl-L-lysine. Octanoyl-[acp] + Glycine cleavage system H <=> [Glycine cleavage system H]-N6-octanoyl-L-lysine + Acyl-carrier protein (R12428, EC 2.3.1.181). Catalysed by lipoyl(octanoyl) transferase: SporoP33_00275.
2) [Glycine cleavage system H]-N6-octanoyl-L-lysine <=> Dihydrolipoylprotein. [Glycine cleavage system H]-N6-octanoyl-L-lysine + [Fe-S] cluster scaffold protein carrying a [4Fe-4S]2+ cluster + 2 S-Adenosyl-L-methionine + 2 Reduced [2Fe-2S] ferredoxin + 8 H+ <=> Dihydrolipoylprotein + [Fe-S] cluster scaffold protein + 2 Hydrogen sulfide + 4 Fe2+ + 2 L-Methionine + 2 5'-Deoxyadenosine + 2 Oxidized [2Fe-2S] ferredoxin (R12424, EC 2.8.1.8). Catalysed by lipoyl synthase: SporoP33_03830.
3) Dihydrolipoylprotein <=> Enzyme N6-(dihydrolipoyl)lysine. Dihydrolipoylprotein + Lipoyl-carrier protein E2 <=> Glycine cleavage system H + Enzyme N6-(dihydrolipoyl)lysine (R12432, EC 2.3.1.204). Catalysed by lipoyl-[GcvH]:protein N-lipoyltransferase: SporoP33_11220.

Cysteine biosynthesis, serine => cysteine (module M00021, complete in this genome):
1) L-Serine <=> O-Acetyl-L-serine. L-Serine + Acetyl-CoA <=> O-Acetyl-L-serine + CoA (R00586, EC 2.3.1.30). Catalysed by serine O-acetyltransferase: SporoP33_07995.
2) O-Acetyl-L-serine + Hydrogen sulfide <=> L-Cysteine. O-Acetyl-L-serine + Hydrogen sulfide <=> L-Cysteine + Acetate (R00897, EC 2.5.1.47). Catalysed by cysteine synthase: SporoP33_02670, SporoP33_09705.

Phosphate acetyltransferase-acetate kinase pathway, acetyl-CoA => acetate (module M00579, complete in this genome):
1) Acetyl-CoA <=> Acetyl phosphate. Acetyl-CoA + Orthophosphate <=> CoA + Acetyl phosphate (R00230, EC 2.3.1.8). Catalysed by phosphate acetyltransferase: eutD (SporoP33_11215); putative phosphotransacetylase: SporoP33_08450.
2) Acetyl phosphate <=> Acetate. ATP + Acetate <=> ADP + Acetyl phosphate (R00315, EC 2.7.2.1). Catalysed by acetate kinase: SporoP33_02345.

Dimethylsulfoniopropionate (DMSP) degradation, cleavage pathway, DMSP => propionyl-CoA (module M00993, complete in this genome):
1) S,S-Dimethyl-beta-propiothetin <=> Dimethyl sulfide + Propenoyl-CoA. S,S-Dimethyl-beta-propiothetin + ATP + CoA <=> Dimethyl sulfide + Propenoyl-CoA + ADP + Orthophosphate (R13453). Catalysed by DMSP lyase: SporoP33_05830.
2) Propenoyl-CoA <=> Dimethyl sulfide + Propanoyl-CoA. Propanoyl-CoA + NADP+ <=> Propenoyl-CoA + NADPH + H+ (R00919, EC 1.3.1.-). Catalysed by acrylyl-CoA reductase (NADPH): SporoP33_05815, SporoP33_07435.

UDP-ManNAcA biosynthesis, UDP-GlcNAc => UDP-ManNAcA (module M01014, complete in this genome):
1) UDP-N-acetyl-alpha-D-glucosamine <=> UDP-N-acetyl-D-mannosamine (R00420, EC 5.1.3.14). Catalysed by UDP-N-acetylglucosamine 2-epimerase (non-hydrolysing): SporoP33_11520.
2) UDP-N-acetyl-D-mannosamine <=> UDP-N-acetyl-D-mannosaminouronate. UDP-N-acetyl-D-mannosamine + 2 NAD+ + H2O <=> UDP-N-acetyl-D-mannosaminouronate + 2 NADH + 2 H+ (R03317, EC 1.1.1.336). Catalysed by UDP-N-acetyl-D-mannosaminuronic acid dehydrogenase: SporoP33_11735.

Cobalamin biosynthesis, anaerobic, uroporphyrinogen III => sirohydrochlorin => cobyrinate a,c-diamide (module M00924, partly present):
1) Uroporphyrinogen III <=> Precorrin 2. Reaction R03194 (SporoP33_05435, SporoP33_07685), as in step 6 of module M00846.
2) Precorrin 2 <=> Sirohydrochlorin. Reaction R03947 (SporoP33_05445, SporoP33_07690), as in step 7 of module M00846.
3) Sirohydrochlorin <=> Cobalt-sirohydrochlorin. Sirohydrochlorin + Cobalt ion <=> Cobalt-sirohydrochlorin + 2 H+ (R05807, EC 4.99.1.3). Catalysed by sirohydrochlorin cobaltochelatase: SporoP33_07645.
4) Cobalt-sirohydrochlorin <=> Cobalt-factor III. Cobalt-sirohydrochlorin + S-Adenosyl-L-methionine <=> Cobalt-factor III + S-Adenosyl-L-homocysteine (R05808, EC 2.1.1.151). Catalysed by precorrin-2/cobalt-factor-2 C20-methyltransferase: SporoP33_07710.
5) Cobalt-factor III <=> Cobalt-precorrin 4. S-Adenosyl-L-methionine + Cobalt-factor III + Reduced acceptor <=> S-Adenosyl-L-homocysteine + Cobalt-precorrin 4 + Acceptor (R11580, EC 2.1.1.272). Catalysed by precorrin-3B C17-methyltransferase / cobalt-factor III methyltransferase: SporoP33_04320; cobalt-factor III methyltransferase: SporoP33_07735.
6) Cobalt-precorrin 4 <=> Cobalt-precorrin 5A. Cobalt-precorrin 4 + S-Adenosyl-L-methionine <=> Cobalt-precorrin 5A + S-Adenosyl-L-homocysteine (R05810, EC 2.1.1.271). Catalysed by precorrin-4/cobalt-precorrin-4 C11-methyltransferase: SporoP33_07705.
7) Cobalt-precorrin 5A <=> Cobalt-precorrin 5B. Cobalt-precorrin 5A + H2O <=> Cobalt-precorrin 5B + Acetaldehyde (R07772, EC 3.7.1.12). Catalysed by cobalt-precorrin 5A hydrolase: SporoP33_07700.
8) Cobalt-precorrin 5B <=> Cobalt-precorrin 6. Cobalt-precorrin 5B + S-Adenosyl-L-methionine <=> Cobalt-precorrin 6 + S-Adenosyl-L-homocysteine (R07773, EC 2.1.1.195). Catalysed by cobalt-precorrin-5B (C1)-methyltransferase: SporoP33_07720.
9) Cobalt-precorrin 6 <=> Cobalt-dihydro-precorrin 6. Cobalt-precorrin 6 + NADH + H+ <=> Cobalt-dihydro-precorrin 6 + NAD+ (R05812, EC 1.3.1.106). Catalysed by precorrin-6A/cobalt-precorrin-6A reductase: SporoP33_07730.
10) Cobalt-dihydro-precorrin 6 <=> Cobalt-precorrin 7. Cobalt-dihydro-precorrin 6 + S-Adenosyl-L-methionine <=> Cobalt-precorrin 7 + S-Adenosyl-L-homocysteine + CO2 (R07774, EC 2.1.1.196). Catalysed by precorrin-6B C5,15-methyltransferase / cobalt-precorrin-6B C5,C15-methyltransferase: SporoP33_07715.
11) Cobalt-precorrin 7 <=> Cobalt-precorrin 8. Cobalt-precorrin 7 + S-Adenosyl-L-methionine <=> Cobalt-precorrin 8 + S-Adenosyl-L-homocysteine (R07775, EC 2.1.1.289). Catalysed by precorrin-6B C5,15-methyltransferase / cobalt-precorrin-6B C5,C15-methyltransferase: SporoP33_07715.
12) Cobalt-precorrin 8 <=> Cobyrinate (R05814, EC 5.4.99.60). Catalysed by precorrin-8X/cobalt-precorrin-8 methylmutase: SporoP33_07725.
13) Cobyrinate <=> Cob(II)yrinate a,c diamide. Cobyrinate + 2 L-Glutamine + 2 ATP + 2 H2O <=> Cob(II)yrinate a,c diamide + 2 L-Glutamate + 2 ADP + 2 Orthophosphate (R05815, EC 6.3.5.11). Catalysed by cobyrinic acid a,c-diamide synthase: SporoP33_07695.

Histidine biosynthesis, PRPP => histidine (module M00026, partly present):
1) 5-Phospho-alpha-D-ribose 1-diphosphate <=> 1-(5-Phospho-D-ribosyl)-ATP. 1-(5-Phospho-D-ribosyl)-ATP + Diphosphate <=> ATP + 5-Phospho-alpha-D-ribose 1-diphosphate (R01071, EC 2.4.2.17). Catalysed by ATP phosphoribosyltransferase: SporoP33_02920; ATP phosphoribosyltransferase regulatory subunit: SporoP33_02925.
2) 1-(5-Phospho-D-ribosyl)-ATP <=> Phosphoribosyl-AMP. 1-(5-Phospho-D-ribosyl)-ATP + H2O <=> Phosphoribosyl-AMP + Diphosphate (R04035, EC 3.6.1.31). Catalysed by phosphoribosyl-AMP cyclohydrolase / phosphoribosyl-ATP pyrophosphohydrolase: SporoP33_02895.
3) Phosphoribosyl-AMP <=> 5-(5-Phospho-D-ribosylaminoformimino)-1-(5-phosphoribosyl)-imidazole-4-carboxamide. Phosphoribosyl-AMP + H2O <=> 5-(5-Phospho-D-ribosylaminoformimino)-1-(5-phosphoribosyl)-imidazole-4-carboxamide (R04037, EC 3.5.4.19). Catalysed by phosphoribosyl-AMP cyclohydrolase / phosphoribosyl-ATP pyrophosphohydrolase: SporoP33_02895.
4) 5-(5-Phospho-D-ribosylaminoformimino)-1-(5-phosphoribosyl)-imidazole-4-carboxamide <=> N-(5'-Phospho-D-1'-ribulosylformimino)-5-amino-1-(5''-phospho-D-ribosyl)-4-imidazolecarboxamide (R04640, EC 5.3.1.16). Catalysed by phosphoribosylformimino-5-aminoimidazole carboxamide ribotide isomerase: SporoP33_02905.
5) N-(5'-Phospho-D-1'-ribulosylformimino)-5-amino-1-(5''-phospho-D-ribosyl)-4-imidazolecarboxamide <=> D-erythro-1-(Imidazol-4-yl)glycerol 3-phosphate. N-(5'-Phospho-D-1'-ribulosylformimino)-5-amino-1-(5''-phospho-D-ribosyl)-4-imidazolecarboxamide + L-Glutamine <=> D-erythro-1-(Imidazol-4-yl)glycerol 3-phosphate + 1-(5'-Phosphoribosyl)-5-amino-4-imidazolecarboxamide + L-Glutamate (R04558, EC 4.3.2.10). Catalysed by imidazole glycerol-phosphate synthase subunit HisF: SporoP33_02900.
6) D-erythro-1-(Imidazol-4-yl)glycerol 3-phosphate <=> 3-(Imidazol-4-yl)-2-oxopropyl phosphate. D-erythro-1-(Imidazol-4-yl)glycerol 3-phosphate <=> 3-(Imidazol-4-yl)-2-oxopropyl phosphate + H2O (R03457, EC 4.2.1.19). Catalysed by imidazoleglycerol-phosphate dehydratase: hisB (SporoP33_02910).
7) 3-(Imidazol-4-yl)-2-oxopropyl phosphate <=> L-Histidinol phosphate. L-Histidinol phosphate + 2-Oxoglutarate <=> 3-(Imidazol-4-yl)-2-oxopropyl phosphate + L-Glutamate (R03243, EC 2.6.1.9). Catalysed by histidinol-phosphate aminotransferase: SporoP33_02890, SporoP33_15145.
8) L-Histidinol phosphate <=> L-Histidinol. L-Histidinol phosphate + H2O <=> L-Histidinol + Orthophosphate (R03013, EC 3.1.3.15). Catalysed by histidinol-phosphatase (PHP family): SporoP33_02930.
9) L-Histidinol <=> L-Histidinal. L-Histidinol + NAD+ <=> L-Histidinal + NADH + H+ (R03012, EC 1.1.1.23). Catalysed by histidinol dehydrogenase: SporoP33_02915.
10) L-Histidinal <=> L-Histidine. L-Histidinal + H2O + NAD+ <=> L-Histidine + NADH + H+ (R01163, EC 1.1.1.23). Catalysed by histidinol dehydrogenase: SporoP33_02915.

De novo purine biosynthesis, PRPP + glutamine => IMP (module M00048, partly present):
1) 5-Phospho-alpha-D-ribose 1-diphosphate + L-Glutamine <=> 5-Phosphoribosylamine. 5-Phosphoribosylamine + Diphosphate + L-Glutamate <=> L-Glutamine + 5-Phospho-alpha-D-ribose 1-diphosphate + H2O (R01072, EC 2.4.2.14). Catalysed by amidophosphoribosyltransferase: SporoP33_06015.
2) 5-Phosphoribosylamine <=> 5'-Phosphoribosylglycinamide. ATP + 5-Phosphoribosylamine + Glycine <=> ADP + Orthophosphate + 5'-Phosphoribosylglycinamide (R04144, EC 6.3.4.13). Catalysed by phosphoribosylamine---glycine ligase: SporoP33_05995.
3) 5'-Phosphoribosylglycinamide <=> 5'-Phosphoribosyl-N-formylglycinamide. 10-Formyltetrahydrofolate + 5'-Phosphoribosylglycinamide <=> Tetrahydrofolate + 5'-Phosphoribosyl-N-formylglycinamide (R04325, EC 2.1.2.2). Catalysed by phosphoribosylglycinamide formyltransferase 1: SporoP33_06005.
4) 5'-Phosphoribosyl-N-formylglycinamide <=> 2-(Formamido)-N1-(5'-phosphoribosyl)acetamidine. ATP + 5'-Phosphoribosyl-N-formylglycinamide + L-Glutamine + H2O <=> ADP + Orthophosphate + 2-(Formamido)-N1-(5'-phosphoribosyl)acetamidine + L-Glutamate (R04463, EC 6.3.5.3). Catalysed by phosphoribosylformylglycinamidine synthase subunit PurS: SporoP33_06030; phosphoribosylformylglycinamidine synthase subunit PurQ / glutaminase: SporoP33_06025; phosphoribosylformylglycinamidine synthase subunit PurL: SporoP33_06020.
5) 2-(Formamido)-N1-(5'-phosphoribosyl)acetamidine <=> Aminoimidazole ribotide. ATP + 2-(Formamido)-N1-(5'-phosphoribosyl)acetamidine <=> ADP + Orthophosphate + Aminoimidazole ribotide (R04208, EC 6.3.3.1). Catalysed by phosphoribosylformylglycinamidine cyclo-ligase: SporoP33_06010.
6) Aminoimidazole ribotide <=> 5-Carboxyamino-1-(5-phospho-D-ribosyl)imidazole. ATP + Aminoimidazole ribotide + HCO3- <=> ADP + Orthophosphate + 5-Carboxyamino-1-(5-phospho-D-ribosyl)imidazole (R07404, EC 6.3.4.18). Catalysed by 5-(carboxyamino)imidazole ribonucleotide synthase: SporoP33_06035.
7) 5-Carboxyamino-1-(5-phospho-D-ribosyl)imidazole <=> 1-(5-Phospho-D-ribosyl)-5-amino-4-imidazolecarboxylate (R07405, EC 5.4.99.18). Catalysed by 5-(carboxyamino)imidazole ribonucleotide mutase: SporoP33_06040.
8) 1-(5-Phospho-D-ribosyl)-5-amino-4-imidazolecarboxylate <=> 1-(5'-Phosphoribosyl)-5-amino-4-(N-succinocarboxamide)-imidazole. ATP + 1-(5-Phospho-D-ribosyl)-5-amino-4-imidazolecarboxylate + L-Aspartate <=> ADP + Orthophosphate + 1-(5'-Phosphoribosyl)-5-amino-4-(N-succinocarboxamide)-imidazole (R04591, EC 6.3.2.6). Catalysed by phosphoribosylaminoimidazole-succinocarboxamide synthase: SporoP33_10405.
9) 1-(5'-Phosphoribosyl)-5-amino-4-(N-succinocarboxamide)-imidazole <=> 1-(5'-Phosphoribosyl)-5-amino-4-imidazolecarboxamide. Reaction R04559. No gene is listed for this step.
10) 1-(5'-Phosphoribosyl)-5-amino-4-imidazolecarboxamide <=> 1-(5'-Phosphoribosyl)-5-formamido-4-imidazolecarboxamide. 10-Formyltetrahydrofolate + 1-(5'-Phosphoribosyl)-5-amino-4-imidazolecarboxamide <=> Tetrahydrofolate + 1-(5'-Phosphoribosyl)-5-formamido-4-imidazolecarboxamide (R04560, EC 2.1.2.3). Catalysed by phosphoribosylaminoimidazolecarboxamide formyltransferase / IMP cyclohydrolase: purH (SporoP33_06000).
11) 1-(5'-Phosphoribosyl)-5-formamido-4-imidazolecarboxamide <=> IMP. IMP + H2O <=> 1-(5'-Phosphoribosyl)-5-formamido-4-imidazolecarboxamide (R01127, EC 3.5.4.10). Catalysed by phosphoribosylaminoimidazolecarboxamide formyltransferase / IMP cyclohydrolase: purH.

Heme biosynthesis, plants and bacteria, glutamate => heme (module M00121, partly present):
1) L-Glutamate <=> L-Glutamyl-tRNA(Glu). tRNA(Glu) + L-Glutamate + ATP <=> L-Glutamyl-tRNA(Glu) + Diphosphate + AMP (R05578, EC 6.1.1.24). Catalysed by nondiscriminating glutamyl-tRNA synthetase: SporoP33_08000.
2) L-Glutamyl-tRNA(Glu) <=> (S)-4-Amino-5-oxopentanoate. Reaction R04109 (SporoP33_01685), as in step 1 of module M00926.
3) (S)-4-Amino-5-oxopentanoate <=> 5-Aminolevulinate. Reaction R02272 (SporoP33_01660, SporoP33_05255), as in step 2 of module M00926.
4) 5-Aminolevulinate <=> Porphobilinogen. Reaction R00036 (SporoP33_01665), as in step 3 of module M00926.
5) Porphobilinogen <=> Hydroxymethylbilane. Reaction R00084 (SporoP33_01675), as in step 4 of module M00926.
6) Hydroxymethylbilane <=> Uroporphyrinogen III. Reaction R03165 (SporoP33_01670), as in step 5 of module M00926.
7) Uroporphyrinogen III <=> Coproporphyrinogen III. Reaction R03197 (SporoP33_12725), as in step 6 of module M00926.
8) Coproporphyrinogen III <=> Protoporphyrinogen IX. Coproporphyrinogen III + 2 S-Adenosyl-L-methionine <=> Protoporphyrinogen IX + 2 CO2 + 2 L-Methionine + 2 5'-Deoxyadenosine (R06895, EC 1.3.98.3). Catalysed by oxygen-independent coproporphyrinogen III oxidase: SporoP33_05025, SporoP33_15610.
9) Protoporphyrinogen IX <=> Protoporphyrin. Protoporphyrinogen IX + 3 Oxygen <=> Protoporphyrin + 3 Hydrogen peroxide (R03222, EC 1.3.3.4). Catalysed by protoporphyrinogen/coproporphyrinogen III oxidase: SporoP33_12735.
10) Protoporphyrin <=> Heme. Protoporphyrin + Fe2+ <=> Heme + 2 H+ (R00310, EC 4.98.1.1). Catalysed by protoporphyrin/coproporphyrin ferrochelatase: SporoP33_12730.

Glycolysis (Embden-Meyerhof pathway), glucose => pyruvate (module M00001, partly present):
1) alpha-D-Glucose <=> alpha-D-Glucose 6-phosphate. Reaction R01786 or R02189 or R09085. No gene is listed for this step.
2) alpha-D-Glucose 6-phosphate <=> D-Fructose 6-phosphate. Reaction R13199. No gene is listed for this step.
3) D-Fructose 6-phosphate <=> D-Fructose 1,6-bisphosphate. ATP + D-Fructose 6-phosphate <=> ADP + D-Fructose 1,6-bisphosphate (R00756, EC 2.7.1.11). Catalysed by 6-phosphofructokinase 1: SporoP33_02285.
4) D-Fructose 1,6-bisphosphate <=> Glycerone phosphate + D-Glyceraldehyde 3-phosphate. Reaction R01068 (SporoP33_11415), as in step 7 of module M00003.
5) Glycerone phosphate <=> D-Glyceraldehyde 3-phosphate. Reaction R01015 (tpiA), as in step 6 of module M00003.
6) D-Glyceraldehyde 3-phosphate <=> 3-Phospho-D-glyceroyl phosphate. Reaction R01061 (SporoP33_04760, SporoP33_02210), as in step 5 of module M00003. Alternatively: Reaction R01063 (SporoP33_02210), as in step 5 of module M00003.
7) 3-Phospho-D-glyceroyl phosphate <=> 3-Phospho-D-glycerate. Reaction R01512 (pgk), as in step 4 of module M00003.
8) 3-Phospho-D-glycerate <=> 2-Phospho-D-glycerate. Reaction R01518 (SporoP33_04745, SporoP33_06260), as in step 3 of module M00003.
9) 2-Phospho-D-glycerate <=> Phosphoenolpyruvate. Reaction R00658 (eno), as in step 2 of module M00003.
10) Phosphoenolpyruvate <=> Pyruvate. ATP + Pyruvate <=> ADP + Phosphoenolpyruvate (R00200, EC 2.7.1.40). Catalysed by pyruvate kinase: SporoP33_02280.

Menaquinone biosynthesis, chorismate (+ polyprenyl-PP) => menaquinol (module M00116, partly present):
1) Chorismate <=> Isochorismate (R01717, EC 5.4.4.2). Catalysed by menaquinone-specific isochorismate synthase: SporoP33_03510.
2) Isochorismate <=> 2-Succinyl-5-enolpyruvyl-6-hydroxy-3-cyclohexene-1-carboxylate. Isochorismate + 2-Oxoglutarate <=> 2-Succinyl-5-enolpyruvyl-6-hydroxy-3-cyclohexene-1-carboxylate + CO2 (R08165, EC 2.2.1.9). Catalysed by 2-succinyl-5-enolpyruvyl-6-hydroxy-3-cyclohexene-1-carboxylate synthase: SporoP33_03505.
3) 2-Succinyl-5-enolpyruvyl-6-hydroxy-3-cyclohexene-1-carboxylate <=> (1R,6R)-6-Hydroxy-2-succinylcyclohexa-2,4-diene-1-carboxylate. 2-Succinyl-5-enolpyruvyl-6-hydroxy-3-cyclohexene-1-carboxylate <=> (1R,6R)-6-Hydroxy-2-succinylcyclohexa-2,4-diene-1-carboxylate + Pyruvate (R08166, EC 4.2.99.20). Catalysed by 2-succinyl-6-hydroxy-2,4-cyclohexadiene-1-carboxylate synthase: SporoP33_03500.
4) (1R,6R)-6-Hydroxy-2-succinylcyclohexa-2,4-diene-1-carboxylate <=> 2-Succinylbenzoate. 2-Succinylbenzoate + H2O <=> (1R,6R)-6-Hydroxy-2-succinylcyclohexa-2,4-diene-1-carboxylate (R04031, EC 4.2.1.113). Catalysed by o-succinylbenzoate synthase: SporoP33_03150.
5) 2-Succinylbenzoate <=> 2-Succinylbenzoyl-CoA. ATP + 2-Succinylbenzoate + CoA <=> AMP + Diphosphate + 2-Succinylbenzoyl-CoA (R04030, EC 6.2.1.26). Catalysed by o-succinylbenzoate---CoA ligase: SporoP33_03490.
6) 2-Succinylbenzoyl-CoA <=> 1,4-Dihydroxy-2-naphthoyl-CoA. 2-Succinylbenzoyl-CoA <=> 1,4-Dihydroxy-2-naphthoyl-CoA + H2O (R07263, EC 4.1.3.36). Catalysed by naphthoate synthase: SporoP33_03495.
7) 1,4-Dihydroxy-2-naphthoyl-CoA <=> 1,4-Dihydroxy-2-naphthoate. Reaction R07262. No gene is listed for this step.
8) 1,4-Dihydroxy-2-naphthoate + all-trans-Polyprenyl diphosphate <=> Demethylmenaquinol. all-trans-Polyprenyl diphosphate + 1,4-Dihydroxy-2-naphthoate <=> Demethylmenaquinol + Diphosphate + CO2 (R10757, EC 2.5.1.74). Catalysed by 1,4-dihydroxy-2-naphthoate polyprenyltransferase: SporoP33_03515.
9) Demethylmenaquinol <=> Menaquinol. Demethylmenaquinol + S-Adenosyl-L-methionine <=> Menaquinol + S-Adenosyl-L-homocysteine (R09736, EC 2.1.1.163). Catalysed by demethylmenaquinone methyltransferase / 2-methoxy-6-polyprenyl-1,4-benzoquinol methylase: SporoP33_15110.

Pimeloyl-ACP biosynthesis, BioC-BioH pathway, malonyl-ACP => pimeloyl-ACP (module M00572, partly present):
1) Malonyl-[acyl-carrier protein] <=> Malonyl-[acp] methyl ester. Reaction R09543. No gene is listed for this step.
2) Malonyl-[acp] methyl ester <=> 3-Ketoglutaryl-[acp] methyl ester. Malonyl-[acp] methyl ester + Malonyl-[acyl-carrier protein] <=> 3-Ketoglutaryl-[acp] methyl ester + CO2 + Acyl-carrier protein (R10115, EC 2.3.1.179). Catalysed by 3-oxoacyl-[acyl-carrier-protein] synthase II: SporoP33_13260.
3) 3-Ketoglutaryl-[acp] methyl ester <=> 3-Hydroxyglutaryl-[acp] methyl ester. 3-Ketoglutaryl-[acp] methyl ester + NADPH + H+ <=> 3-Hydroxyglutaryl-[acp] methyl ester + NADP+ (R10116, EC 1.1.1.100). Catalysed by 3-oxoacyl-[acyl-carrier protein] reductase: SporoP33_02790, SporoP33_14110, SporoP33_14585.
4) 3-Hydroxyglutaryl-[acp] methyl ester <=> Enoylglutaryl-[acp] methyl ester. 3-Hydroxyglutaryl-[acp] methyl ester <=> Enoylglutaryl-[acp] methyl ester + H2O (R10117, EC 4.2.1.59). Catalysed by 3-hydroxyacyl-[acyl-carrier-protein] dehydratase: SporoP33_11650.
5) Enoylglutaryl-[acp] methyl ester <=> Glutaryl-[acp] methyl ester. Enoylglutaryl-[acp] methyl ester + NADPH + H+ <=> Glutaryl-[acp] methyl ester + NADP+ (R10118, EC 1.3.1.10). Catalysed by enoyl-[acyl-carrier protein] reductase I: SporoP33_03250.
6) Glutaryl-[acp] methyl ester <=> 3-Ketopimeloyl-[acp] methyl ester. Glutaryl-[acp] methyl ester + Malonyl-[acyl-carrier protein] <=> 3-Ketopimeloyl-[acp] methyl ester + CO2 + Acyl-carrier protein (R10119, EC 2.3.1.179). Catalysed by 3-oxoacyl-[acyl-carrier-protein] synthase II: SporoP33_13260.
